GCA_036503815.1 (dienerlab/2026_strain_course): TCA cycle V (2-oxoglutarate synthase)
Organism: an organism or community that the file does not name
28 reactions and 21 genes.

- NAD + L-Malate <-> H+ + NADH + Oxaloacetate in the cytosol. (S)-malate:NAD+ oxidoreductase (EC 1.1.1.37), encoded by AP027764_1_531.
- H2O + Acetyl-CoA + Oxaloacetate -> H+ + CoA + Citrate in the cytosol. acetyl-CoA:oxaloacetate C-acetyltransferase (thioester-hydrolysing) (EC 2.3.3.3, 2.3.3.16, 2.3.3.1), encoded by AP027764_1_3117 or AP027764_1_3481.
- Citrate <-> Isocitrate in the cytosol. citrate hydroxymutase (EC 4.2.1.3), encoded by AP027764_1_2567 or AP027764_1_3480 or AP027764_1_3704.
- NADP + Isocitrate -> CO2 + NADPH + 2-Oxoglutarate in the cytosol. Isocitrate:NADP+ oxidoreductase (decarboxylating) (EC 1.1.1.42), encoded by AP027764_1_2693.
- H+ + CO2 + Succinyl-CoA + 2 Reducedferredoxin <-> 2-Oxoglutarate + CoA + 2 Oxidizedferredoxin in the cytosol. 2-oxoglutarate synthase (EC 1.2.7.3), no gene assigned.
- NADP + Isocitrate <-> H+ + NADPH + Oxalosuccinate in the cytosol. Isocitrate:NADP+ oxidoreductase (decarboxylating) (EC 1.1.1.42), encoded by AP027764_1_2693.
- H+ + Oxalosuccinate -> CO2 + 2-Oxoglutarate in the cytosol. oxalosuccinate carboxy-lyase (2-oxoglutarate-forming) (EC 1.1.1.42), encoded by AP027764_1_2693.
- NADP + D-threo-Isocitric acid <-> H+ + NADPH + Oxalosuccinate in the cytosol. Isocitrate:NADP+ oxidoreductase (EC 1.1.1.42), encoded by AP027764_1_2693.
- NADP + D-erythro-Isocitric acid <-> H+ + NADPH + Oxalosuccinate in the cytosol. Isocitrate:NADP+ oxidoreductase (EC 1.1.1.42), encoded by AP027764_1_2693.
- Isocitrate <-> H2O + cis-Aconitate in the cytosol. isocitrate hydro-lyase (cis-aconitate-forming) (EC 4.2.1.3), encoded by AP027764_1_2567 or AP027764_1_3480 or AP027764_1_3704.
- Citrate <-> H2O + cis-Aconitate in the cytosol. citrate hydro-lyase (cis-aconitate-forming) (EC 4.2.1.3), encoded by AP027764_1_2567 or AP027764_1_3480 or AP027764_1_3704.
- D-threo-Isocitric acid <-> H2O + cis-Aconitate in the cytosol. isocitrate hydro-lyase (cis-aconitate-forming) (EC 4.2.1.3), encoded by AP027764_1_2567 or AP027764_1_3480 or AP027764_1_3704.
- D-erythro-Isocitric acid <-> H2O + cis-Aconitate in the cytosol. isocitrate hydro-lyase (cis-aconitate-forming) (EC 4.2.1.3), encoded by AP027764_1_2567 or AP027764_1_3480 or AP027764_1_3704.
- Citrate <-> D-threo-Isocitric acid in the cytosol. citrate hydroxymutase (EC 4.2.1.3), encoded by AP027764_1_2567 or AP027764_1_3480 or AP027764_1_3704.
- NADP + D-threo-Isocitric acid -> CO2 + NADPH + 2-Oxoglutarate in the cytosol. Isocitrate:NADP+ oxidoreductase (decarboxylating) (EC 1.1.1.42), encoded by AP027764_1_2693.
- Citrate <-> D-erythro-Isocitric acid in the cytosol. citrate hydroxymutase (EC 4.2.1.3), encoded by AP027764_1_2567 or AP027764_1_3480 or AP027764_1_3704.
- NADP + D-erythro-Isocitric acid -> CO2 + NADPH + 2-Oxoglutarate in the cytosol. Isocitrate:NADP+ oxidoreductase (decarboxylating) (EC 1.1.1.42), encoded by AP027764_1_2693.
- L-Malate <-> H2O + Fumarate in the cytosol. (S)-malate hydro-lyase (fumarate-forming) (EC 4.2.1.2), encoded by AP027764_1_2263 or AP027764_1_2264 or AP027764_1_3104 or AP027764_1_4128 or AP027764_1_4145 or AP027764_1_838.
- Fumarate + Menaquinol 8 -> Succinate + Menaquinone 8 in the cytosol. fumarate reductase (EC 1.3.5.1), encoded by (AP027764_1_1236 or AP027764_1_3113 or AP027764_1_4112 or AP027764_1_4113) and AP027764_1_4114 and AP027764_1_4115.
- ATP + CoA + Succinate <-> Phosphate + ADP + Succinyl-CoA in the cytosol. Succinate:CoA ligase (ADP-forming) (EC 6.2.1.5), encoded by AP027764_1_3108 and AP027764_1_3109.
- Succinate + Ubiquinone-8 -> Fumarate + Ubiquinol-8 in the cytosol. fumarate reductase complex (i.e. FRD, involved in anaerobic respiration, repressed in aerobic respiration) (EC 1.3.5.1), encoded by (AP027764_1_1236 or AP027764_1_3113 or AP027764_1_4112 or AP027764_1_4113) and AP027764_1_4114 and AP027764_1_4115.
- Fumarate + 2-Demethylmenaquinol 8 -> Succinate + 2-Demethylmenaquinone 8 in the cytosol. fumarate reductase (EC 1.3.5.1), encoded by (AP027764_1_1236 or AP027764_1_3113 or AP027764_1_4112 or AP027764_1_4113) and AP027764_1_4114 and AP027764_1_4115.
- Succinate + Ubiquinone-6 -> Fumarate + Ubiquinol-6 in the cytosol. Succinic dehydrogenase (EC 1.3.5.1), encoded by (AP027764_1_1236 or AP027764_1_3113 or AP027764_1_4112 or AP027764_1_4113) and AP027764_1_4114 and AP027764_1_4115.
- Fumarate + Menaquinol6 -> Succinate + Menaquinone6 in the cytosol. fumarate reductase (EC 1.3.5.1), encoded by (AP027764_1_1236 or AP027764_1_3113 or AP027764_1_4112 or AP027764_1_4113) and AP027764_1_4114 and AP027764_1_4115.
- Fumarate [cytosol] + mql7 [extracellular space] <-> Succinate [cytosol] + Menaquinone 7 [extracellular space]. succinate dehydrogenase (menaquinol 7:0 proton) (EC 1.3.5.1), encoded by (AP027764_1_1236 or AP027764_1_3113 or AP027764_1_4112 or AP027764_1_4113) and AP027764_1_4114 and AP027764_1_4115.
- Fumarate [cytosol] + methymenaquinol 7 [extracellular space] -> Succinate [cytosol] + methylmenaquinone 7 [extracellular space]. succinate dehydrogenase (methylmenaquinol 7: 0proton) (EC 1.3.5.1), encoded by (AP027764_1_1236 or AP027764_1_3113 or AP027764_1_4112 or AP027764_1_4113) and AP027764_1_4114 and AP027764_1_4115.
- H+ + ATP + CoA + Itaconate <-> Phosphate + ADP + Itaconyl-CoA in the cytosol. Itaconate:CoA ligase (ADP-forming) (EC 6.2.1.5), encoded by AP027764_1_3108 and AP027764_1_3109.
- NAD + 3-(3,5-Diiodo-4-hydroxyphenyl)lactate <-> H+ + NADH + 3,5-Diiodo-4-hydroxyphenylpyruvate in the cytosol. 3-(3,5-Diiodo-4-hydroxyphenyl)lactate:NAD+ oxidoreductase (EC 1.1.1.37), encoded by AP027764_1_531.